Pathway: Glycine, serine and threonine metabolism - Staphylococcus aureus subsp. aureus 11819-97 (CA-MRSA)
KEGG pathway suz00260
Organism: Staphylococcus aureus subsp. aureus 11819-97 (CA-MRSA) (Prokaryotes > Bacteria > Bacilli > Staphylococcus)
Derived from the reference map by orthology, which does not show that the pathway is active here.
Class: Metabolism > Amino acid metabolism

Serine is derived from 3-phospho-D-glycerate, an intermediate of glycolysis, and glycine is derived from serine. Threonine is an essential amino acid, which animals cannot synthesize. In bacteria and plants, threonine is derived from aspartate.

Threonine biosynthesis, aspartate => homoserine => threonine (module M00018, complete in this genome)
Step 1: L-Aspartate => 4-Phospho-L-aspartate. ATP + L-Aspartate <=> ADP + 4-Phospho-L-aspartate (R00480, EC 2.7.2.4). Catalysed by aspartate kinase: MS7_1286, MS7_1349.
Step 2: 4-Phospho-L-aspartate => L-Aspartate 4-semialdehyde. L-Aspartate 4-semialdehyde + Orthophosphate + NADP+ <=> 4-Phospho-L-aspartate + NADPH + H+ (R02291, EC 1.2.1.11). Catalysed by aspartate-semialdehyde dehydrogenase: asd (MS7_1350).
Step 3: L-Aspartate 4-semialdehyde <=> L-Homoserine. L-Homoserine + NAD+ <=> L-Aspartate 4-semialdehyde + NADH + H+ (R01773, EC 1.1.1.3). Catalysed by homoserine dehydrogenase: MS7_1287. Alternatively: L-Homoserine + NADP+ <=> L-Aspartate 4-semialdehyde + NADPH + H+ (R01775, EC 1.1.1.3). Catalysed by homoserine dehydrogenase: MS7_1287.
Step 4: L-Homoserine => O-Phospho-L-homoserine. ATP + L-Homoserine <=> ADP + O-Phospho-L-homoserine (R01771, EC 2.7.1.39). Catalysed by homoserine kinase: thrB (MS7_1289).
Step 5: O-Phospho-L-homoserine => L-Threonine. O-Phospho-L-homoserine + H2O <=> L-Threonine + Orthophosphate (R01466, EC 4.2.3.1). Catalysed by threonine synthase: thrC (MS7_1288).

Betaine biosynthesis, choline => betaine (module M00555, complete in this genome)
Step 1: Choline => Betaine aldehyde. Choline + Acceptor <=> Betaine aldehyde + Reduced acceptor (R01025, EC 1.1.99.1). Catalysed by choline dehydrogenase: betA (MS7_2616).
Step 2: Betaine aldehyde => Betaine. Betaine aldehyde + NAD+ + H2O <=> Betaine + NADH + 2 H+ (R02565, EC 1.2.1.8). Catalysed by betaine-aldehyde dehydrogenase: betB (MS7_2617). Alternatively: Betaine aldehyde + NADP+ + H2O <=> Betaine + NADPH + 2 H+ (R02566, EC 1.2.1.8). Catalysed by betaine-aldehyde dehydrogenase: betB.

Glycine cleavage system (module M00621, complete in this genome)
Step 1: Glycine + Lipoylprotein <=> [Protein]-S8-aminomethyldihydrolipoyllysine + CO2 (R03425, EC 1.4.4.2). Catalysed by glycine cleavage system P protein (glycine dehydrogenase) subunit 1: MS7_1553; glycine cleavage system P protein (glycine dehydrogenase) subunit 2: MS7_1552.
Step 2: [Protein]-S8-aminomethyldihydrolipoyllysine + Tetrahydrofolate <=> Dihydrolipoylprotein + 5,10-Methylenetetrahydrofolate + Ammonia (R04125, EC 2.1.2.10). Catalysed by glycine cleavage system T protein (aminomethyltransferase): gcvT (MS7_1554).
Step 3: Dihydrolipoylprotein => Lipoylprotein. Dihydrolipoylprotein + NAD+ <=> Lipoylprotein + NADH + H+ (R03815, EC 1.8.1.4). Catalysed by dihydrolipoyl dehydrogenase: MS7_1053, MS7_1536.
Step 4: From the substrate of step 2: Glycine + Tetrahydrofolate => Ammonia + 5,10-Methylenetetrahydrofolate. Glycine + Tetrahydrofolate + NAD+ <=> 5,10-Methylenetetrahydrofolate + Ammonia + CO2 + NADH + H+ (R01221, EC 1.4.1.27). Catalysed by glycine cleavage system P protein (glycine dehydrogenase) subunit 1: MS7_1553; glycine cleavage system P protein (glycine dehydrogenase) subunit 2: MS7_1552; dihydrolipoyl dehydrogenase: MS7_1053, MS7_1536; glycine cleavage system T protein (aminomethyltransferase): gcvT; glycine cleavage system H protein: gcvH (MS7_0859).

Further reactions
- Glycine <=> L-Serine. 5,10-Methylenetetrahydrofolate + Glycine + H2O <=> Tetrahydrofolate + L-Serine (R00945, EC 2.1.2.1). Catalysed by glycine hydroxymethyltransferase: glyA (MS7_2129).
- L-Serine => Pyruvate. L-Serine <=> Pyruvate + Ammonia (R00220, EC 4.3.1.17, 4.3.1.19). Catalysed by L-serine dehydratase: sdaAA (MS7_2536), sdaAB (MS7_2537); threonine dehydratase: MS7_1394, MS7_2073.
- 3-Phospho-D-glycerate <=> 3-Phosphonooxypyruvate. 3-Phospho-D-glycerate + NAD+ <=> 3-Phosphonooxypyruvate + NADH + H+ (R01513, EC 1.1.1.95). Catalysed by D-3-phosphoglycerate dehydrogenase / 2-oxoglutarate reductase: serA (MS7_1730).
- L-Cystathionine <=> L-Cysteine. L-Cystathionine + H2O <=> L-Cysteine + Ammonia + 2-Oxobutanoate (R01001, EC 4.4.1.1). Catalysed by cystathionine gamma-lyase / homocysteine desulfhydrase: mccB (MS7_0434).
- L-Threonine <=> Glycine. L-Threonine <=> Glycine + Acetaldehyde (R00751, EC 4.1.2.48). Catalysed by threonine aldolase: MS7_1279.
- Glycine <=> L-2-Amino-3-oxobutanoic acid. Acetyl-CoA + Glycine <=> CoA + L-2-Amino-3-oxobutanoic acid (R00371, EC 2.3.1.29). Catalysed by glycine C-acetyltransferase: MS7_0540.
- Glycine <=> L-Allothreonine. L-Allothreonine <=> Glycine + Acetaldehyde (R06171, EC 4.1.2.48). Catalysed by threonine aldolase: MS7_1279.
- L-Threonine => 2-Oxobutanoate. L-Threonine <=> 2-Oxobutanoate + Ammonia (R00996, EC 4.3.1.19). Catalysed by threonine dehydratase: MS7_1394, MS7_2073.
- L-Serine => L-Tryptophan. L-Serine + Indoleglycerol phosphate <=> L-Tryptophan + D-Glyceraldehyde 3-phosphate + H2O (R02722, EC 4.2.1.20). Catalysed by tryptophan synthase alpha chain: trpA (MS7_1330); tryptophan synthase beta chain: trpB (MS7_1329).
- D-Glycerate => 2-Phospho-D-glycerate. D-Glycerate + ATP <=> 2-Phospho-D-glycerate + ADP (R08572, EC 2.7.1.165). Catalysed by glycerate 2-kinase: MS7_0792, MS7_2446.
- 2-Phospho-D-glycerate <=> 3-Phospho-D-glycerate (R01518, EC 5.4.2.11, 5.4.2.12). Catalysed by 2,3-bisphosphoglycerate-dependent phosphoglycerate mutase: MS7_0366, gpmA (MS7_2431); 2,3-bisphosphoglycerate-independent phosphoglycerate mutase: gpmI (MS7_0826).

Compounds on the reference map, across all species
CO2; Ammonia; Pyruvate; Glycine; Glyoxylate; L-Aspartate; L-Serine; L-Tryptophan; L-Cysteine; Tetrahydrofolate; 2-Oxobutanoate; Choline; 5,10-Methylenetetrahydrofolate; Hydroxypyruvate; L-Threonine; 3-Phospho-D-glycerate; Sarcosine; D-Glycerate; L-Homoserine; Creatine; 5-Aminolevulinate; L-Aspartate 4-semialdehyde; Methylglyoxal; Betaine aldehyde; Guanidinoacetate; 2-Phospho-D-glycerate; Betaine; D-Serine; 1,3-Diaminopropane; O-Phospho-L-serine; N,N-Dimethylglycine; O-Phospho-L-homoserine; [Protein]-S8-aminomethyldihydrolipoyllysine; Aminoacetone; Lipoylprotein; L-Cystathionine; Phosphatidylserine; Dihydrolipoylprotein; 4-Phospho-L-aspartate; (R)-1-Aminopropan-2-ol; 3-Phosphonooxypyruvate; L-2,4-Diaminobutanoate; L-2-Amino-3-oxobutanoic acid; L-Allothreonine; Ectoine; N(gamma)-Acetyldiaminobutyrate; 5-Hydroxyectoine; N(alpha)-Acetyl-L-2,4-diaminobutyrate

Modules complete in this genome
- Threonine biosynthesis, aspartate => homoserine => threonine (M00018)
- Betaine biosynthesis, choline => betaine (M00555)
- Glycine cleavage system (M00621)

Related pathways
- Glycolysis / Gluconeogenesis; Citrate cycle (TCA cycle); Purine metabolism; Alanine, aspartate and glutamate metabolism; Cysteine and methionine metabolism; Valine, leucine and isoleucine biosynthesis; Lysine biosynthesis; Arginine and proline metabolism; Cyanoamino acid metabolism; D-Amino acid metabolism; Glycerophospholipid metabolism; Pyruvate metabolism; Glyoxylate and dicarboxylate metabolism; Propanoate metabolism; Methane metabolism; Porphyrin metabolism; Sulfur metabolism
